795 (SBRG/Pseudomonas_putida_GEMs): Purine and Pyrimidine Biosynthesis
Organism: an organism or community that the file does not name
22 reactions and 29 genes.
The model file names no subsystems; reactions are grouped by the subsystem or pathway that their identifiers have in BiGG, VMH, KEGG or MetaCyc, so a group may be only a fragment of its pathway.

- L-Aspartate + GTP + IMP → N6-(1,2-Dicarboxyethyl)-AMP + GDP + 2 H+ + Phosphate in the cytosol. adenylosuccinate synthase (EC 6.3.4.4), encoded by PP_4889 or 12633_05010. MetaNetX MNXR101120.
- N6-(1,2-Dicarboxyethyl)-AMP ⇌ AMP + Fumarate in the cytosol. adenylsuccinate lyase (EC 4.3.2.2), encoded by PP_4016.
- (S)-2-[5-Amino-1-(5-phospho-D-ribosyl)imidazole-4-carboxamido]succinate ⇌ 5-Amino-1-(5-Phospho-D-ribosyl)imidazole-4-carboxamide + Fumarate in the cytosol. adenylosuccinate lyase (EC 4.3.2.2), encoded by PP_4016 or 12633_03619.
- 10-Formyltetrahydrofolate + 5-Amino-1-(5-Phospho-D-ribosyl)imidazole-4-carboxamide ⇌ 5-Formamido-1-(5-phospho-D-ribosyl)imidazole-4-carboxamide + 5,6,7,8-Tetrahydrofolate in the cytosol. phosphoribosylaminoimidazolecarboxamide formyltransferase (EC 2.1.2.3), encoded by PP_4822. MetaNetX MNXR115676.
- H2O + IMP ⇌ 5-Formamido-1-(5-phospho-D-ribosyl)imidazole-4-carboxamide in the cytosol. IMP cyclohydrolase (EC 3.5.4.10), encoded by PP_4822. MetaNetX MNXR100829.
- 10-Formyltetrahydrofolate + N1-(5-Phospho-D-ribosyl)glycinamide ⇌ N2-Formyl-N1-(5-phospho-D-ribosyl)glycinamide + H+ + 5,6,7,8-Tetrahydrofolate in the cytosol. phosphoribosylglycinamide formyltransferase (EC 2.1.2.2), encoded by PP_1664 or 12633_01084.
- ATP + N2-Formyl-N1-(5-phospho-D-ribosyl)glycinamide + L-Glutamine + H2O → ADP + 2-(Formamido)-N1-(5-phospho-D-ribosyl)acetamidine + L-Glutamate + H+ + Phosphate in the cytosol. phosphoribosylformylglycinamidine synthase (EC 6.3.5.3), encoded by PP_1037 or 12633_01059.
- ATP + 2-(Formamido)-N1-(5-phospho-D-ribosyl)acetamidine → ADP + 5-amino-1-(5-phospho-D-ribosyl)imidazole + 2 H+ + Phosphate in the cytosol. phosphoribosylaminoimidazole synthase (EC 6.3.3.1), encoded by PP_1665.
- 5-amino-1-(5-phospho-D-ribosyl)imidazole + ATP + Bicarbonate → 5-phosphoribosyl-5-carboxyaminoimidazole + ADP + H+ + Phosphate in the cytosol. phosphoribosylaminoimidazole carboxylase (EC 6.3.4.18), encoded by PP_5335.
- 5-amino-1-(5-phospho-D-ribosyl)imidazole-4-carboxylate ⇌ 5-phosphoribosyl-5-carboxyaminoimidazole in the cytosol. phosphoribosylaminoimidazole carboxylase mutase rxn (EC 5.4.99.18), encoded by PP_5336.
- (S)-Dihydroorotate + Fumarate → Orotate + Succinate in the cytosol. Fumarate dependent DHORD (EC 1.3.98.1), encoded by PP_2095.
- Orotidine 5'-phosphate + Diphosphate ⇌ Orotate + 5-Phospho-alpha-D-ribose 1-diphosphate in the cytosol. orotate phosphoribosyltransferase (EC 2.4.2.10), encoded by PP_5291 or 12633_00396.
- L-Glutamine + H2O + 5-Phospho-alpha-D-ribose 1-diphosphate → L-Glutamate + Diphosphate + 5-Phospho-beta-D-ribosylamine in the cytosol. glutamine phosphoribosyldiphosphate amidotransferase (EC 2.4.2.14), encoded by PP_2000 or 12633_01519.
- L-Aspartate + Carbamoyl phosphate → N-Carbamoyl-L-aspartate + H+ + Phosphate in the cytosol. aspartate carbamoyltransferase (EC 2.1.3.2), encoded by PP_4998 and PP_4999.
- (S)-Dihydroorotate + H2O ⇌ N-Carbamoyl-L-aspartate + H+ in the cytosol. dihydroorotase (EC 3.5.2.3), encoded by PP_1086.
- ATP + L-Glutamine + H2O + UTP → ADP + CTP + L-Glutamate + 2 H+ + Phosphate in the cytosol. CTP synthase glutamine (EC 6.3.4.2), encoded by PP_1610.
- (S)-Dihydroorotate + Ubiquinone-8 → Orotate + Ubiquinol-8 in the cytosol. dihydoorotic acid dehydrogenase quinone8 (EC 1.3.3.1), encoded by PP_2095.
- H2O + IMP + NAD+ → H+ + NADH + Xanthosine 5'-phosphate in the cytosol. IMP dehydrogenase (EC 1.1.1.205), encoded by 12633_01053 or 12633_01888.
- ATP + L-Glutamine + H2O + Xanthosine 5'-phosphate → AMP + L-Glutamate + GMP + 2 H+ + Diphosphate in the cytosol. GMP synthase (EC 6.3.5.2), encoded by PP_1032.
- ATP + Ammonium + Xanthosine 5'-phosphate → AMP + GMP + 2 H+ + Diphosphate in the cytosol. GMP synthase (EC 6.3.5.2), encoded by 12633_01054 or 12633_01404. Rhea http://identifiers.org/rhea/18301, http://identifiers.org/rhea/18302.
- H+ + Orotidine 5'-phosphate → CO2 + UMP in the cytosol. orotidine 5 phosphate decarboxylase (EC 4.1.1.23), encoded by PP_1815.
- 5-amino-1-(5-phospho-D-ribosyl)imidazole-4-carboxylate + L-Aspartate + ATP → (S)-2-[5-Amino-1-(5-phospho-D-ribosyl)imidazole-4-carboxamido]succinate + ADP + H+ + Phosphate in the cytosol. phosphoribosylaminoimidazolesuccinocarboxamide synthase (EC 6.3.2.6), encoded by PP_1240 or 12633_04183.

Genes: PP_4016, 12633_03619, PP_4889, 12633_05010, PP_4822, PP_5335, PP_5336, PP_4998, PP_4999, PP_1610, PP_2095, PP_1086, PP_1664, 12633_01084, PP_2000, 12633_01519, PP_1032, 12633_01053, 12633_01888, PP_1815, PP_5291, 12633_00396, PP_1665, PP_1240, 12633_04183, PP_1037, 12633_01059, 12633_01054, 12633_01404